One subsystem of 1899017.0 (lanl/friendlyNets), a genome-scale metabolic model of Candidatus Melainabacteria bacterium MEL.A1: 14 reactions and 1 gene.
The model file names no subsystems; reactions are grouped by the subsystem or pathway that their identifiers have in BiGG, VMH, KEGG or MetaCyc, so a group may be only a fragment of its pathway.

reaction | equation | compartment | EC | gene rule | PMID
L-Glutamate:tRNA(Glu) ligase (AMP-forming) | tRNA-Glu + ATP + L-Glutamate → L-Glutamyl-tRNA-Glu + PPi + AMP + H+ | cytosol | 6.1.1.17, 6.1.1.24 | AOR39144.1 or AOR39144.1 | -
5-aminolevulinate hydro-lyase (adding 5-aminolevulinate and cyclizing; porphobilinogen-forming) | 2 5-Aminolevulinate → 2 H2O + H+ + Porphobilinogen | cytosol | 4.2.1.24 | - | -
porphobilinogen:(4-[2-carboxyethyl]-3-[carboxymethyl]pyrrol-2-yl)methyltransferase (hydrolysing) | 4 Porphobilinogen + H2O → Hydroxymethylbilane + 4 NH3 | cytosol | 2.5.1.61, 4.3.1.8 | - | -
Hydroxymethylbilane hydro-lyase(cyclizing) | Hydroxymethylbilane → UroporphyrinogenIII + H2O | cytosol | 4.2.1.75 | - | -
S-Adenosyl-L-methionine:uroporphyrin-III C-methyltransferase | 2 S-Adenosyl-L-methionine + UroporphyrinogenIII → 2 S-Adenosyl-homocysteine + H+ + Precorrin 2 | cytosol | 2.1.1.107 | - | -
S-Adenosyl-L-methionine:uroporphyrin-III C-methyltransferase | Precorrin 2 + NAD → Sirohydrochlorin + NADH + 2 H+ | cytosol | 1.3.1.76 | - | -
S-Adenosyl-L-methionine:uroporphyrin-III C-methyltransferase | Sirohydrochlorin + Fe2+ → 2 H+ + Siroheme | cytosol | 4.99.1.4 | - | -
ATP:cobinamide Cobeta-adenosyltransferase | ATP + H+ + Cobinamide → Triphosphate + Adenosyl cobinamide | cytosol | 2.5.1.17 | - | -
rxn04413 | Adenosyl cobinamide + GTP → GDP + H+ + Adenosyl cobinamide phosphate | cytosol | 2.7.1.156 | - | -
Adenosyl cobinamide phosphate guanyltransferase | Adenosyl cobinamide phosphate + GTP → Adenosylcobinamide-GDP + PPi + H+ | cytosol | 2.7.7.62 | - | -
Adenosylcobalamin 5'-phosphate synthase | alpha-Ribazole + Adenosylcobinamide-GDP → H+ + GMP + Calomide | cytosol | 2.7.8.26 | - | -
Nicotinate-nucleotide:dimethylbenzimidazole phospho-D-ribosyltransferase | Nicotinate ribonucleotide + Dimethylbenzimidazole → H+ + Niacin + alpha-Ribazole 5'-phosphate | cytosol | 2.4.2.21 | - | -
alpha-ribazole 5-phosphate phosphatase | alpha-Ribazole 5'-phosphate + H2O → alpha-Ribazole + Phosphate | cytosol | 3.1.3.73 | - | -
7(1)-hydroxychlorophyll-a:NADP+ oxidoreductase | 7(1)-Hydroxychlorophyll a + NADP → Chlorophyll b + NADPH + H+ | cytosol | 1.1.1.294 | - | -

Subsystem: Porphyrin and chlorophyll metabolism